One subsystem of metacyc_16_0_correct_with_REVERSE (sthiele/pyasp), a genome-scale metabolic model of an organism or community that the file does not name: 10 reactions.
The model file names no subsystems; reactions are grouped by the subsystem or pathway that their identifiers have in BiGG, VMH, KEGG or MetaCyc, so a group may be only a fragment of its pathway.

- ATP: C10H12N5O13P3 + NAD+: C21H26N7O14P2 → H+: H + 3+-keto-3+-dehydroATP: C10H10N5O13P3 + NADH: C21H27N7O14P2 in the CCO-CYTOSOL. rxn03938, no gene assigned.
- 3+-keto-3+-dehydroATP: C10H10N5O13P3 → 3+-amino-3+-deoxyATP: C10H15N6O12P3 in the CCO-CYTOSOL. RXN-9445, no gene assigned.
- 3+-amino-3+-deoxyATP: C10H15N6O12P3 + H2O: H2O → 2 H+: H + 3+-amino-3+-deoxyAMP: C10H14N6O6P + diphosphate: HO7P2 in the CCO-CYTOSOL. RXN-9446, no gene assigned.
- 3+-amino-3+-deoxyAMP: C10H14N6O6P + H2O: H2O → 3+-amino-3+-deoxyadenosine: C10H15N6O3 + phosphate: HO4P in the CCO-CYTOSOL. RXN-9447, no gene assigned.
- 3+-amino-3+-deoxyadenosine: C10H15N6O3 + L-tyrosine: C9H11NO3 → N6,N6,O-tridemethylpuromycin: C19H24N7O5 + H2O: H2O in the CCO-CYTOSOL. RXN-9448, no gene assigned.
- N6,N6,O-tridemethylpuromycin: C19H24N7O5 + acetyl-CoA: C23H34N7O17P3S → H+: H + N-acetyl-N6,N6,O-tridemethylpuromycin: C21H25N7O6 + coenzyme A: C21H32N7O16P3S in the CCO-CYTOSOL. RXN-9449, no gene assigned.
- N-acetyl-N6,N6,O-tridemethylpuromycin: C21H25N7O6 + S-adenosyl-L-methionine: C15H23N6O5S → H+: H + N-acetyl-N6,O-didemethylpuromycin: C22H27N7O6 + S-adenosyl-L-homocysteine: C14H20N6O5S in the CCO-CYTOSOL. RXN-9450, no gene assigned.
- N-acetyl-N6,O-didemethylpuromycin: C22H27N7O6 + S-adenosyl-L-methionine: C15H23N6O5S → H+: H + N-acetyl-O-demethylpuromycin: C23H29N7O6 + S-adenosyl-L-homocysteine: C14H20N6O5S in the CCO-CYTOSOL. RXN-9451, no gene assigned.
- N-acetyl-O-demethylpuromycin: C23H29N7O6 + S-adenosyl-L-methionine: C15H23N6O5S → H+: H + N-acetylpuromycin: C24H31N7O6 + S-adenosyl-L-homocysteine: C14H20N6O5S in the CCO-CYTOSOL. rxn03946, no gene assigned.
- N-acetylpuromycin: C24H31N7O6 + H2O: H2O → puromycin: C22H30N7O5 + acetate: C2H3O2 in the CCO-CYTOSOL. rxn03947, no gene assigned.

Subsystem: Puromycin biosynthesis